Pathway: RNA degradation - Ralstonia pickettii 12J
KEGG pathway rpi03018
Organism: Ralstonia pickettii 12J (Prokaryotes > Bacteria > Betaproteobacteria > Ralstonia)
The steps and any description are KEGG's general ones. This genome's genes are matched to them by orthology.
Class: Genetic Information Processing > Folding, sorting and degradation

Genes
  Rpic_3062: NUDIX hydrolase [K08311; EC 3.6.1.-]
  Rpic_0905: ribonuclease, Rne/Rng family [K08300; EC 3.1.26.12]
  Rpic_0972: Phosphopyruvate hydratase [K01689; EC 4.2.1.11]
  Rpic_2219: Polyribonucleotide nucleotidyltransferase [K00962; EC 2.7.7.8]
  Rpic_0420: DEAD/DEAH box helicase domain protein [K11927; EC 5.6.2.7]
  Rpic_2409: DEAD/DEAH box helicase domain protein [K11927; EC 5.6.2.7]
  Rpic_1072: ribonuclease R [K12573; EC 3.1.13.1]
  Rpic_3305: ATP-dependent DNA helicase RecQ [K03654; EC 5.6.2.4]
  Rpic_1031: transcription termination factor Rho [K03628]
  Rpic_2870: chaperone protein DnaK [K04043]
  Rpic_0579: chaperonin GroEL [K04077; EC 5.6.1.7]
  Rpic_3427: chaperonin GroEL [K04077; EC 5.6.1.7]
  Rpic_4400: chaperonin GroEL [K04077; EC 5.6.1.7]
  Rpic_4653: chaperonin GroEL [K04077; EC 5.6.1.7]
  Rpic_1064: RNA chaperone Hfq [K03666]
  Rpic_2019: Polyphosphate kinase [K00937; EC 2.7.4.1]
  Rpic_1700: protein of unknown function DUF344 [K22468; EC 2.7.4.34]
  Rpic_3567: protein of unknown function DUF344 [K22468; EC 2.7.4.34]
  Rpic_2862: poly(A) polymerase [K00970; EC 2.7.7.19]
